Pentose phosphate pathway in Streptococcus agalactiae CCUG 44050
Subsystem of AGORA2 Streptococcus agalactiae CCUG 44050, a genome-scale metabolic model of Streptococcus agalactiae CCUG 44050, version 2.01. It holds 19 reactions and 37 genes.

1. 5-dehydro-D-gluconate reductase, EC 1.1.1.69
   5-Dehydro-D-gluconate + H+ + NADPH <=> D-gluconate + NADP+  (cytosol)
   Genes: dhuD [WP_000139173.1]

2. Deoxyribokinase, EC 2.7.1.15
   ATP + 2-deoxy-D-ribose => 2-deoxy-D-ribose 5-phosphate(2-) + ADP + H+  (cytosol)
   Genes: SAG0068_RS119725 or WP_000065863.1

3. 2-Deoxy-D-ribose-5-phosphate acetaldehyde-lyase, EC 4.1.2.4
   2-deoxy-D-ribose 5-phosphate(2-) <=> Acetaldehyde + Glyceraldehyde 3-phosphate  (cytosol)
   Genes: SAG0068_RS119815

4. 2-dehydro-3-deoxy-D-gluconate-6-phosphate, EC 4.1.2.14
   2-Dehydro-3-deoxy-D-gluconate 6-phosphate <=> Glyceraldehyde 3-phosphate + Pyruvate  (cytosol)
   Genes: (SAG0068_RS114035 or SAG0068_RS116990) and (SAG0068_RS114035 or SAG0068_RS116990)

5. Transaldolase, EC 2.2.1.2
   Glyceraldehyde 3-phosphate + Sedoheptulose 7-phosphate <=> D-Erythrose 4-phosphate + D-Fructose 6-phosphate  (cytosol)
   Genes: (SAG0068_RS113170 or fsa [WP_000873297.1] or SAG0068_RS117215 or SAG0068_RS111690) or alsS [WP_000140344.1]

6. Sedoheptulose 1,7-bisphosphate D-glyceraldehyde-3-phosphate-lyase, EC 4.1.2.13
   Sedoheptulose 1,7-bisphosphate <=> Dihydroxyacetone phosphate + D-Erythrose 4-phosphate  (cytosol)
   Genes: SAG0068_RS119685

7. Transketolase, EC 2.2.1.1
   D-Erythrose 4-phosphate + D-xylulose 5-phosphate(2-) <=> D-Fructose 6-phosphate + Glyceraldehyde 3-phosphate  (cytosol)
   Genes: (WP_000141743.1 or SAG0068_RS111695 or SAG0068_RS111480 or QOR44_RS01285 [WP_000203489.1] or WP_017645595.1) or SAG0068_RS120280

8. Transketolase, EC 2.2.1.1
   alpha-D-Ribose 5-phosphate + D-xylulose 5-phosphate(2-) <=> Glyceraldehyde 3-phosphate + Sedoheptulose 7-phosphate  (cytosol)
   Genes: (WP_017645595.1 or QOR44_RS01285 [WP_000203489.1] or SAG0068_RS111480 or WP_000141743.1 or SAG0068_RS111695) or SAG0068_RS120280

9. ATPSedoheptulose 7-phosphate 1-phosphotransferase, EC 2.7.1.11
   ATP + Sedoheptulose 7-phosphate => ADP + H+ + Sedoheptulose 1,7-bisphosphate  (cytosol)
   Genes: SAG0068_RS120550 or SAG0068_RS117130

10. 2-Deoxy-D-Ribose 1-Phosphate 1, 5-Phosphomutase Ec:5.4.2.7
   2-Deoxy-D-ribose 1-phosphate <=> 2-deoxy-D-ribose 5-phosphate(2-)  (cytosol)
   Genes: SAG0068_RS113085 or WP_017645584.1

11. ATP:Sedoheptulose 1-Phosphotransferase, EC 2.7.1.3
   Sedoheptulose + ATP <=> Sedoheptulose 1-phosphate + ADP + H+  (cytosol)
   Genes: SAG0068_RS120595

12. Phosphopentomutase, EC 5.4.2.-, 5.4.2.2, 5.4.2.7
   alpha-D-Ribose 1-phosphate <=> alpha-D-Ribose 5-phosphate  (cytosol)
   Genes: SAG0068_RS113085 or WP_017645584.1

13. Phosphoribosylpyrophosphate Synthetase, EC 2.7.6.1
   ATP + alpha-D-Ribose 5-phosphate <=> AMP + H+ + 5-Phospho-alpha-D-ribose 1-diphosphate  (cytosol)
   Genes: SAG0068_RS120445 or SAG0068_RS118860

14. Ribose-5-Phosphate Isomerase, EC 5.3.1.6
   alpha-D-Ribose 5-phosphate <=> D-ribulose 5-phosphate(2-)  (cytosol)
   Genes: SAG0068_RS116825 or rpiA [WP_000343882.1]

15. Ribulose 5-Phosphate 3-Epimerase, EC 5.1.3.1
   D-ribulose 5-phosphate(2-) <=> D-xylulose 5-phosphate(2-)  (cytosol)
   Genes: (WP_000106178.1 or SAG0068_RS111685 or SAG0068_RS117375) or (WP_000139159.1 or SAG0068_RS116900)

16. D-Xylulose 5-phosphate D-glyceraldehyde-3-phosphate-lyase, EC 4.1.2.22
   phosphate + D-xylulose 5-phosphate(2-) => Acetyl phosphate + Glyceraldehyde 3-phosphate + H2O  (cytosol)
   Genes: SAG0068_RS117265 or WP_001288414.1

17. Ribokinase, EC 2.7.1.15
   ATP + D-ribose => ADP + H+ + alpha-D-Ribose 5-phosphate  (cytosol)
   Genes: WP_000065863.1 or SAG0068_RS119725

18. D-Ribulokinase, EC 2.7.1.47
   ATP + D-ribulose => ADP + H+ + D-ribulose 5-phosphate(2-)  (cytosol)
   Genes: WP_000280417.1 or SAG0068_RS113000

19. Xylulokinase, EC 2.7.1.17
   ATP + D-xylulose => ADP + H+ + D-xylulose 5-phosphate(2-)  (cytosol)
   Genes: SAG0068_RS117245

Genes: dhuD, SAG0068_RS119725, WP_000065863.1, SAG0068_RS119815, SAG0068_RS114035, SAG0068_RS116990, SAG0068_RS119685, SAG0068_RS120595, SAG0068_RS120550, SAG0068_RS117130, SAG0068_RS113085, WP_017645584.1, SAG0068_RS120445, SAG0068_RS118860, WP_000280417.1, SAG0068_RS113000, WP_000106178.1, SAG0068_RS111685, SAG0068_RS117375, WP_000139159.1, SAG0068_RS116900, SAG0068_RS116825, rpiA, SAG0068_RS113170, fsa, SAG0068_RS117215, SAG0068_RS111690, alsS, WP_017645595.1, QOR44_RS01285, SAG0068_RS111480, WP_000141743.1, SAG0068_RS111695, SAG0068_RS120280, SAG0068_RS117265, WP_001288414.1, SAG0068_RS117245